One subsystem of B_fragilis_NCTC9343 (cumbof/muODE), a genome-scale metabolic model of an organism or community that the file does not name: 3 reactions and 2 genes.

1. S-Adenosyl-L-methionine:8-amino-7-oxononanoate aminotransferase, EC 2.6.1.62
   S-Adenosyl-L-methionine + 8-Amino-7-oxononanoate <-> 7-8-Diaminononanoate + S-Adenosyl-4-methylthio-2-oxobutanoate  (cytosol)
   Genes: NC_003228_3_1519
   KEGG R03231; MetaNetX MNXR95806

2. 7,8-Diaminononanoate:carbon-dioxide cyclo-ligase, EC 6.3.3.3
   CO2 + ATP + 7-8-Diaminononanoate -> 3 H+ + ADP + Phosphate + Dethiobiotin  (cytosol)
   Genes: NC_003228_3_1516
   KEGG R03182; MetaNetX MNXR97180

3. Dethiobiotin:sulfur sulfurtransferase, EC 2.8.1.6
   2 S-Adenosyl-L-methionine + Dethiobiotin + 2 Reducedferredoxin + S -> 2 L-Methionine + 2 5'-Deoxyadenosine + BIOT + 2 Oxidizedferredoxin  (cytosol)
   Genes: NC_003228_3_1519

Subsystem: biotin biosynthesis from 8-amino-7-oxononanoate I